Transport, solvent extrusion in an organism or community that the file does not name
Subsystem of SRR9220176.asm1 (Gibbons-Lab/2021_microbiome_course_data), a genome-scale metabolic model of an organism or community that the file does not name. It holds 3 reactions and 2 genes.
The model file names no subsystems; reactions are grouped by the subsystem or pathway that their identifiers have in BiGG, VMH, KEGG or MetaCyc, so a group may be only a fragment of its pathway.

reaction | equation | compartment | EC | gene rule | PMID
Indole 3 acetic acid export  periplasm | H+ [periplasm] + Indole 3 acetate [cytosol] -> H+ [cytosol] + Indole 3 acetate [periplasm] | several | - | - | -
Indole transport out via proton antiport  cytosolexternal | H+ [periplasm] + Indole [cytosol] -> H+ [cytosol] + Indole [extracellular space] | several | - | k141_57_30 | -
Phenylethanol extrusiont via ABC system | ATP [cytosol] + H2O [cytosol] + Phenylethyl alcohol [cytosol] -> ADP [cytosol] + H+ [cytosol] + Phenylethyl alcohol [extracellular space] + Phosphate [cytosol] | several | - | k141_375_5 | -

Genes: k141_57_30, k141_375_5